A KEGG organism pathway
Organism: Myxococcus sp. MxC21-1 (Prokaryotes > Bacteria > Myxococcota > Myxococcus) (part 2 of 7)
The steps and any description are KEGG's general ones. This genome's genes are matched to them by orthology.

[Reaction sequence 23]
(4) 2,5-Dioxopentanoate <=> 2-Oxoglutarate. 2,5-Dioxopentanoate + NADP+ + H2O <=> 2-Oxoglutarate + NADPH + H+ (R00264, EC 1.2.1.26, 1.2.1.3). Catalysed by aldehyde dehydrogenase (NAD+): QEG98_03660, QEG98_03665, QEG98_39125; 2,5-dioxopentanoate dehydrogenase: QEG98_34790.

[Reaction sequence 24]
(1) GMP <=> Guanosine. GMP + H2O <=> Guanosine + Orthophosphate (R01227, EC 3.1.3.5). Catalysed by 5'/3'-nucleotidase: surE; 5'-nucleotidase / UDP-sugar diphosphatase: QEG98_11795, QEG98_14095, QEG98_23390.
(2) Guanosine <=> Guanine. Guanosine + Orthophosphate <=> Guanine + alpha-D-Ribose 1-phosphate (R02147, EC 2.4.2.1). Catalysed by purine-nucleoside phosphorylase: deoD; purine-nucleoside/S-methyl-5'-thioadenosine phosphorylase / adenosine deaminase: pgeF.
(3) Guanine <=> Xanthine. Guanine + H2O <=> Xanthine + Ammonia (R01676, EC 3.5.4.3). Catalysed by guanine deaminase: QEG98_29750.
(4) Xanthine <=> Urate. Reaction R02103 (xdhA, QEG98_16840), as in step 7 of reaction sequence 11.

[Reaction sequence 25]
(1) Dimethylallyl diphosphate + Isopentenyl diphosphate <=> Geranyl diphosphate. Dimethylallyl diphosphate + Isopentenyl diphosphate <=> Diphosphate + Geranyl diphosphate (R01658, EC 2.5.1.1). Catalysed by geranylgeranyl diphosphate synthase, type II: QEG98_25080.
(2) Geranyl diphosphate + Isopentenyl diphosphate <=> trans,trans-Farnesyl diphosphate. Geranyl diphosphate + Isopentenyl diphosphate <=> Diphosphate + trans,trans-Farnesyl diphosphate (R02003, EC 2.5.1.10). Catalysed by geranylgeranyl diphosphate synthase, type II: QEG98_25080.
(3) trans,trans-Farnesyl diphosphate + Isopentenyl diphosphate <=> Geranylgeranyl diphosphate. trans,trans-Farnesyl diphosphate + Isopentenyl diphosphate <=> Diphosphate + Geranylgeranyl diphosphate (R02061, EC 2.5.1.29). Catalysed by geranylgeranyl diphosphate synthase, type II: QEG98_25080.

[Reaction sequence 26]
(1) Triacylglycerol <=> 1,2-Diacyl-sn-glycerol. Triacylglycerol + H2O <=> 1,2-Diacyl-sn-glycerol + Fatty acid (R02250, EC 3.1.1.3). Catalysed by triacylglycerol lipase: QEG98_30315, QEG98_32960.
(2) 1,2-Diacyl-sn-glycerol <=> 1-Acylglycerol. 1,2-Diacyl-sn-glycerol + H2O <=> 1-Acylglycerol + Fatty acid (R02687, EC 3.1.1.3). Catalysed by triacylglycerol lipase: QEG98_30315, QEG98_32960.
(3) 1-Acylglycerol <=> Glycerol. 1-Acylglycerol + H2O <=> Glycerol + Fatty acid (R01351, EC 3.1.1.23). Catalysed by acylglycerol lipase: QEG98_25050.

[Reaction sequence 27]
(1) alpha-D-Glucose <=> alpha-D-Glucose 6-phosphate. Reaction R01786 (QEG98_05995), as in step 1 of reaction sequence 2.
(2) alpha-D-Glucose 6-phosphate <=> D-Glucose 1-phosphate. D-Glucose 1-phosphate <=> alpha-D-Glucose 6-phosphate (R00959, EC 5.4.2.2). Catalysed by phosphoglucomutase: pgm (QEG98_26560); phosphomannomutase / phosphoglucomutase: QEG98_36280.
(3) D-Glucose 1-phosphate <=> UDP-glucose. UTP + D-Glucose 1-phosphate <=> Diphosphate + UDP-glucose (R00289, EC 2.7.7.9). Catalysed by UTP--glucose-1-phosphate uridylyltransferase: galU (QEG98_07945).

[Reaction sequence 28]
(1) Phosphatidate <=> CDP-diacylglycerol. CTP + Phosphatidate <=> Diphosphate + CDP-diacylglycerol (R01799, EC 2.7.7.41). Catalysed by phosphatidate cytidylyltransferase: QEG98_13535.
(2) CDP-diacylglycerol <=> Phosphatidylserine. CDP-diacylglycerol + L-Serine <=> CMP + Phosphatidylserine (R01800, EC 2.7.8.8). Catalysed by CDP-diacylglycerol---serine O-phosphatidyltransferase: QEG98_15535.
(3) Phosphatidylserine <=> Phosphatidylethanolamine. Phosphatidylserine <=> Phosphatidylethanolamine + CO2 (R02055, EC 4.1.1.65). Catalysed by phosphatidylserine decarboxylase: asd (QEG98_19895).

[Reaction sequence 29]
(1) D-Fructose 6-phosphate <=> D-Mannose 6-phosphate. D-Mannose 6-phosphate <=> D-Fructose 6-phosphate (R00772, EC 5.3.1.8). Catalysed by mannose-6-phosphate isomerase: QEG98_18780.
(2) D-Mannose 6-phosphate <=> D-Mannose 1-phosphate (R01818, EC 5.4.2.8). Catalysed by phosphomannomutase: QEG98_31380; phosphomannomutase / phosphoglucomutase: QEG98_36280.
(3) D-Mannose 1-phosphate <=> GDP-mannose. GTP + D-Mannose 1-phosphate <=> Diphosphate + GDP-mannose (R00885, EC 2.7.7.13). Catalysed by mannose-1-phosphate guanylyltransferase: QEG98_10945; mannose-1-phosphate guanylyltransferase: QEG98_36300.

[Reaction sequence 30]
(1) L-Serine <=> O-Acetyl-L-serine. L-Serine + Acetyl-CoA <=> O-Acetyl-L-serine + CoA (R00586, EC 2.3.1.30). Catalysed by serine O-acetyltransferase: QEG98_08835, QEG98_17500, QEG98_41665.
(2) O-Acetyl-L-serine + Hydrogen sulfide <=> L-Cysteine. O-Acetyl-L-serine + Hydrogen sulfide <=> L-Cysteine + Acetate (R00897, EC 2.5.1.47). Catalysed by cysteine synthase: QEG98_05715, cysK (QEG98_08830), QEG98_22260.

[Reaction sequence 31]
(1) L-Proline <=> (S)-1-Pyrroline-5-carboxylate. L-Proline + Quinone <=> (S)-1-Pyrroline-5-carboxylate + Hydroquinone (R01253, EC 1.5.5.2). Catalysed by proline dehydrogenase: QEG98_41425.
(2) (S)-1-Pyrroline-5-carboxylate <=> L-Glutamate 5-semialdehyde. L-Glutamate 5-semialdehyde <=> (S)-1-Pyrroline-5-carboxylate + H2O (R03314). Non-enzymatic.
(3) L-Glutamate 5-semialdehyde <=> L-Glutamate. L-Glutamate 5-semialdehyde + NADP+ + H2O <=> L-Glutamate + NADPH + H+ (R13148, EC 1.2.1.88). Catalysed by 1-pyrroline-5-carboxylate dehydrogenase: pruA (QEG98_32380).

[Reaction sequence 32]
(1) Acetyl-CoA + Oxaloacetate <=> Citrate. Reaction R00351 (QEG98_02510, QEG98_18860), as in step 1 of reaction sequence 4.
(2) Citrate <=> Isocitrate. Reaction R01325 (acnA), as in step 2 of reaction sequence 4. Then: Reaction R01900 (acnA), as in step 2 of reaction sequence 4. Alternatively: Reaction R01324 (acnA), as in step 2 of reaction sequence 4.
(3) Isocitrate <=> 2-Oxoglutarate. Reaction R01899 (icd), as in step 3 of reaction sequence 4. Then: Reaction R00268 (icd), as in step 3 of reaction sequence 4. Alternatively: Reaction R00267 (icd), as in step 3 of reaction sequence 4. Alternatively: Reaction R00709 (QEG98_35405), as in step 3 of reaction sequence 4.
(4) 2-Oxoglutarate + Enzyme N6-(lipoyl)lysine => [Dihydrolipoyllysine-residue succinyltransferase] S-succinyldihydrolipoyllysine. 2-Oxoglutarate + Thiamin diphosphate <=> 3-Carboxy-1-hydroxypropyl-ThPP + CO2 (R00621, EC 1.2.4.2). Catalysed by 2-oxoglutarate dehydrogenase E1 component: QEG98_33190. Then: 3-Carboxy-1-hydroxypropyl-ThPP + Enzyme N6-(lipoyl)lysine <=> [Dihydrolipoyllysine-residue succinyltransferase] S-succinyldihydrolipoyllysine + Thiamin diphosphate (R03316, EC 1.2.4.2). Catalysed by 2-oxoglutarate dehydrogenase E1 component: QEG98_33190. Alternatively: 2-Oxoglutarate + Enzyme N6-(lipoyl)lysine <=> [Dihydrolipoyllysine-residue succinyltransferase] S-succinyldihydrolipoyllysine + CO2 (R01700, EC 1.2.4.2). Catalysed by 2-oxoglutarate dehydrogenase E1 component: QEG98_33190.
(5) [Dihydrolipoyllysine-residue succinyltransferase] S-succinyldihydrolipoyllysine => Succinyl-CoA + Enzyme N6-(dihydrolipoyl)lysine. Succinyl-CoA + Enzyme N6-(dihydrolipoyl)lysine <=> CoA + [Dihydrolipoyllysine-residue succinyltransferase] S-succinyldihydrolipoyllysine (R02570, EC 2.3.1.61). Catalysed by 2-oxoglutarate dehydrogenase E2 component (dihydrolipoamide succinyltransferase): odhB (QEG98_33195).
(6) Enzyme N6-(dihydrolipoyl)lysine <=> Enzyme N6-(lipoyl)lysine. Enzyme N6-(dihydrolipoyl)lysine + NAD+ <=> Enzyme N6-(lipoyl)lysine + NADH + H+ (R07618, EC 1.8.1.4). Catalysed by dihydrolipoyl dehydrogenase: lpdA.
(7) Succinyl-CoA <=> Succinate. ATP + Succinate + CoA <=> ADP + Orthophosphate + Succinyl-CoA (R00405, EC 6.2.1.5). Catalysed by succinyl-CoA synthetase alpha subunit: sucD (QEG98_18990); succinyl-CoA synthetase beta subunit: sucC (QEG98_18985).
(8) Succinate <=> Fumarate. Quinone + Succinate <=> Hydroquinone + Fumarate (R02164, EC 1.3.5.1). Catalysed by succinate dehydrogenase flavoprotein subunit: sdhA (QEG98_18975); succinate dehydrogenase iron-sulfur subunit: sdhB (QEG98_18980).
(9) Fumarate <=> (S)-Malate. (S)-Malate <=> Fumarate + H2O (R01082, EC 4.2.1.2). Catalysed by fumarate hydratase, class I: QEG98_16930; fumarate hydratase, class II: fumC (QEG98_35930).
(10) (S)-Malate <=> Oxaloacetate. Reaction R00342 (mdh), as in step 6 of reaction sequence 7.

[Reaction sequence 33 (genes listed for only part of it)]
(1) beta-D-Glucose 6-phosphate <=> D-Glucono-1,5-lactone 6-phosphate. beta-D-Glucose 6-phosphate + NADP+ <=> D-Glucono-1,5-lactone 6-phosphate + NADPH + H+ (R02736, EC 1.1.1.363, 1.1.1.49). Catalysed by glucose-6-phosphate 1-dehydrogenase: zwf (QEG98_05495). Alternatively: beta-D-Glucose 6-phosphate + NAD+ <=> D-Glucono-1,5-lactone 6-phosphate + NADH + H+ (R10907, EC 1.1.1.363). Catalysed by glucose-6-phosphate 1-dehydrogenase: zwf.
(2) D-Glucono-1,5-lactone 6-phosphate <=> 6-Phospho-D-gluconate. Reaction R02035. No gene is listed for this step.
(3) 6-Phospho-D-gluconate <=> D-Ribulose 5-phosphate. 6-Phospho-D-gluconate + NADP+ <=> D-Ribulose 5-phosphate + CO2 + NADPH + H+ (R01528, EC 1.1.1.44). Catalysed by 6-phosphogluconate dehydrogenase: gndA (QEG98_05485). Alternatively: 6-Phospho-D-gluconate + NAD+ <=> D-Ribulose 5-phosphate + CO2 + NADH + H+ (R10221, EC 1.1.1.343). Catalysed by 6-phosphogluconate dehydrogenase: gndA.
(4) D-Ribulose 5-phosphate <=> D-Xylulose 5-phosphate. Reaction R01529 (rpe), as in step 4 of reaction sequence 14.
(5) From the product of step 3: D-Ribulose 5-phosphate <=> D-Ribose 5-phosphate. Reaction R01056 (rpiA, rpiB), as in step 5 of reaction sequence 14.
(6) D-Ribose 5-phosphate + D-Xylulose 5-phosphate <=> Sedoheptulose 7-phosphate + D-Glyceraldehyde 3-phosphate. Reaction R01641 (tkt), as in step 3 of reaction sequence 14.
(7) Sedoheptulose 7-phosphate + D-Glyceraldehyde 3-phosphate <=> D-Erythrose 4-phosphate + D-Fructose 6-phosphate. Reaction R08575 (fsa), as in step 2 of reaction sequence 14.
(8) D-Erythrose 4-phosphate + D-Xylulose 5-phosphate <=> D-Fructose 6-phosphate + D-Glyceraldehyde 3-phosphate. Reaction R01067 (tkt), as in step 1 of reaction sequence 14.
(9) D-Fructose 6-phosphate <=> alpha-D-Glucose 6-phosphate. Reaction R13199 (QEG98_38585), as in step 2 of reaction sequence 2.
(10) alpha-D-Glucose 6-phosphate <=> beta-D-Glucose 6-phosphate (R02739, EC 5.3.1.9). Catalysed by glucose-6-phosphate isomerase: QEG98_38585.

[Reaction sequence 34 (genes listed for only part of it)]
(1) Acetyl-CoA <=> Pyruvate. Reaction R01196 or R10866. No gene is listed for this step.
(2) Pyruvate <=> Phosphoenolpyruvate. ATP + Pyruvate + H2O <=> AMP + Phosphoenolpyruvate + Orthophosphate (R00199, EC 2.7.9.2). Catalysed by pyruvate, water dikinase: ppsA (QEG98_37980).
(3) Phosphoenolpyruvate <=> Oxaloacetate. Orthophosphate + Oxaloacetate <=> H2O + Phosphoenolpyruvate + CO2 (R00345, EC 4.1.1.31). Catalysed by phosphoenolpyruvate carboxylase: QEG98_24665.
  Alternative to steps 2-3: Pyruvate <=> Oxaloacetate. ATP + Pyruvate + HCO3- <=> ADP + Orthophosphate + Oxaloacetate (R00344, EC 6.4.1.1). Catalysed by pyruvate carboxylase: QEG98_20765.
(4) Oxaloacetate <=> (S)-Malate. Reaction R00342 (mdh), as in step 6 of reaction sequence 7.
(5) (S)-Malate <=> Fumarate. Reaction R01082 (QEG98_16930, fumC), as in step 9 of reaction sequence 32.
(6) Fumarate <=> Succinate. Reaction R02164 (sdhA, sdhB), as in step 8 of reaction sequence 32.
(7) Succinate <=> Succinyl-CoA. Reaction R00405 (sucD, sucC), as in step 7 of reaction sequence 32.
(8) Succinyl-CoA <=> 2-Oxoglutarate. Reaction R01197. No gene is listed for this step.
(9) 2-Oxoglutarate <=> Isocitrate. Reaction R00267 (icd), as in step 3 of reaction sequence 4.
(10) Isocitrate <=> cis-Aconitate. Reaction R01900 (acnA), as in step 2 of reaction sequence 4.
(11) cis-Aconitate <=> Citrate. Reaction R01325 (acnA), as in step 2 of reaction sequence 4.
(12) Citrate <=> (3S)-Citryl-CoA. Reaction R01322. No gene is listed for this step.
(13) (3S)-Citryl-CoA <=> Oxaloacetate + Acetyl-CoA. Reaction R00354. No gene is listed for this step.

[Reaction sequence 35 (genes listed for only part of it)]
(1) GTP <=> Formamidopyrimidine nucleoside triphosphate. Reaction R00428 (folE), as in step 1 of reaction sequence 5.
(2) Formamidopyrimidine nucleoside triphosphate <=> 2,5-Diaminopyrimidine nucleoside triphosphate. Reaction R05046 (folE), as in step 2 of reaction sequence 5.
(3) 2,5-Diaminopyrimidine nucleoside triphosphate <=> 2,5-Diamino-6-(5'-triphosphoryl-3',4'-trihydroxy-2'-oxopentyl)-amino-4-oxopyrimidine. Reaction R05048 (folE), as in step 3 of reaction sequence 5.
(4) 2,5-Diamino-6-(5'-triphosphoryl-3',4'-trihydroxy-2'-oxopentyl)-amino-4-oxopyrimidine <=> 7,8-Dihydroneopterin 3'-triphosphate. Reaction R04639 (folE), as in step 4 of reaction sequence 5.
(5) 7,8-Dihydroneopterin 3'-triphosphate <=> Dihydroneopterin phosphate. Reaction R04638. No gene is listed for this step.
(6) Dihydroneopterin phosphate <=> 7,8-Dihydroneopterin. Reaction R04621. No gene is listed for this step.
  Alternative to steps 5-6: 7,8-Dihydroneopterin 3'-triphosphate <=> 7,8-Dihydroneopterin. 7,8-Dihydroneopterin 3'-triphosphate + 3 H2O <=> 7,8-Dihydroneopterin + 3 Orthophosphate (R04620, EC 3.1.3.1). Catalysed by alkaline phosphatase D: QEG98_07715.
(7) 7,8-Dihydroneopterin <=> 6-(Hydroxymethyl)-7,8-dihydropterin. Reaction R03504. No gene is listed for this step.
(8) 6-(Hydroxymethyl)-7,8-dihydropterin <=> 6-Hydroxymethyl-7,8-dihydropterin diphosphate. ATP + 6-(Hydroxymethyl)-7,8-dihydropterin <=> AMP + 6-Hydroxymethyl-7,8-dihydropterin diphosphate (R03503, EC 2.7.6.3). Catalysed by 2-amino-4-hydroxy-6-hydroxymethyldihydropteridine diphosphokinase: folK (QEG98_32565).
(9) From the product of step 7: 6-(Hydroxymethyl)-7,8-dihydropterin <=> Dihydropteroate. Reaction R03066. No gene is listed for this step.
(10) From the product of step 8: 6-Hydroxymethyl-7,8-dihydropterin diphosphate <=> Dihydropteroate. Reaction R03067. No gene is listed for this step.
(11) Dihydropteroate <=> Dihydrofolate. ATP + Dihydropteroate + L-Glutamate <=> ADP + Orthophosphate + Dihydrofolate (R02237, EC 6.3.2.12, 6.3.2.17). Catalysed by dihydrofolate synthase / folylpolyglutamate synthase: QEG98_14355.
(12) Dihydrofolate <=> Tetrahydrofolate. Tetrahydrofolate + NAD+ <=> Dihydrofolate + NADH + H+ (R00936, EC 1.5.1.3). Catalysed by dihydrofolate reductase: QEG98_32665. Alternatively: Tetrahydrofolate + NADP+ <=> Dihydrofolate + NADPH + H+ (R00939, EC 1.5.1.3). Catalysed by dihydrofolate reductase: QEG98_32665.

[Reaction sequence 36 (genes listed for only part of it)]
(1) 5-Phospho-alpha-D-ribose 1-diphosphate <=> 1-(5-Phospho-D-ribosyl)-ATP. 1-(5-Phospho-D-ribosyl)-ATP + Diphosphate <=> ATP + 5-Phospho-alpha-D-ribose 1-diphosphate (R01071, EC 2.4.2.17). Catalysed by ATP phosphoribosyltransferase: hisG (QEG98_22585).
(2) 1-(5-Phospho-D-ribosyl)-ATP <=> Phosphoribosyl-AMP. 1-(5-Phospho-D-ribosyl)-ATP + H2O <=> Phosphoribosyl-AMP + Diphosphate (R04035, EC 3.6.1.31). Catalysed by phosphoribosyl-AMP cyclohydrolase / phosphoribosyl-ATP pyrophosphohydrolase: hisIE (QEG98_22545).
(3) Phosphoribosyl-AMP <=> 5-(5-Phospho-D-ribosylaminoformimino)-1-(5-phosphoribosyl)-imidazole-4-carboxamide. Phosphoribosyl-AMP + H2O <=> 5-(5-Phospho-D-ribosylaminoformimino)-1-(5-phosphoribosyl)-imidazole-4-carboxamide (R04037, EC 3.5.4.19). Catalysed by phosphoribosyl-AMP cyclohydrolase / phosphoribosyl-ATP pyrophosphohydrolase: hisIE.
(4) 5-(5-Phospho-D-ribosylaminoformimino)-1-(5-phosphoribosyl)-imidazole-4-carboxamide <=> N-(5'-Phospho-D-1'-ribulosylformimino)-5-amino-1-(5''-phospho-D-ribosyl)-4-imidazolecarboxamide (R04640, EC 5.3.1.16). Catalysed by phosphoribosylformimino-5-aminoimidazole carboxamide ribotide isomerase: QEG98_22565.
(5) N-(5'-Phospho-D-1'-ribulosylformimino)-5-amino-1-(5''-phospho-D-ribosyl)-4-imidazolecarboxamide <=> D-erythro-1-(Imidazol-4-yl)glycerol 3-phosphate. N-(5'-Phospho-D-1'-ribulosylformimino)-5-amino-1-(5''-phospho-D-ribosyl)-4-imidazolecarboxamide + L-Glutamine <=> D-erythro-1-(Imidazol-4-yl)glycerol 3-phosphate + 1-(5'-Phosphoribosyl)-5-amino-4-imidazolecarboxamide + L-Glutamate (R04558, EC 4.3.2.10). Catalysed by imidazole glycerol-phosphate synthase subunit HisF: hisF (QEG98_22555); imidazole glycerol-phosphate synthase subunit HisH: hisH (QEG98_22570).
(6) D-erythro-1-(Imidazol-4-yl)glycerol 3-phosphate <=> 3-(Imidazol-4-yl)-2-oxopropyl phosphate. D-erythro-1-(Imidazol-4-yl)glycerol 3-phosphate <=> 3-(Imidazol-4-yl)-2-oxopropyl phosphate + H2O (R03457, EC 4.2.1.19). Catalysed by imidazoleglycerol-phosphate dehydratase: QEG98_22560.
(7) 3-(Imidazol-4-yl)-2-oxopropyl phosphate <=> L-Histidinol phosphate. L-Histidinol phosphate + 2-Oxoglutarate <=> 3-(Imidazol-4-yl)-2-oxopropyl phosphate + L-Glutamate (R03243, EC 2.6.1.9). Catalysed by histidinol-phosphate aminotransferase: hisC (QEG98_21555), QEG98_22575.
(8) L-Histidinol phosphate <=> L-Histidinol. L-Histidinol phosphate + H2O <=> L-Histidinol + Orthophosphate (R03013, EC 3.1.3.15). Catalysed by histidinol-phosphatase: hisN (QEG98_22550).
(9) L-Histidinol <=> L-Histidinal. Reaction R03012. No gene is listed for this step.
(10) L-Histidinal <=> L-Histidine. Reaction R01163. No gene is listed for this step.

[Reaction sequence 37 (genes listed for only part of it)]
(1) 5-Phospho-alpha-D-ribose 1-diphosphate + L-Glutamine <=> 5-Phosphoribosylamine. 5-Phosphoribosylamine + Diphosphate + L-Glutamate <=> L-Glutamine + 5-Phospho-alpha-D-ribose 1-diphosphate + H2O (R01072, EC 2.4.2.14). Catalysed by amidophosphoribosyltransferase: purF (QEG98_06345).
(2) 5-Phosphoribosylamine <=> 5'-Phosphoribosylglycinamide. Reaction R04144. No gene is listed for this step.
(3) 5'-Phosphoribosylglycinamide <=> 5'-Phosphoribosyl-N-formylglycinamide. 10-Formyltetrahydrofolate + 5'-Phosphoribosylglycinamide <=> Tetrahydrofolate + 5'-Phosphoribosyl-N-formylglycinamide (R04325, EC 2.1.2.2). Catalysed by phosphoribosylglycinamide formyltransferase 1: purN (QEG98_14330).
(4) 5'-Phosphoribosyl-N-formylglycinamide <=> 2-(Formamido)-N1-(5'-phosphoribosyl)acetamidine. Reaction R04463. No gene is listed for this step.
(5) 2-(Formamido)-N1-(5'-phosphoribosyl)acetamidine <=> Aminoimidazole ribotide. Reaction R04208. No gene is listed for this step.
(6) Aminoimidazole ribotide <=> 5-Carboxyamino-1-(5-phospho-D-ribosyl)imidazole. ATP + Aminoimidazole ribotide + HCO3- <=> ADP + Orthophosphate + 5-Carboxyamino-1-(5-phospho-D-ribosyl)imidazole (R07404, EC 6.3.4.18). Catalysed by 5-(carboxyamino)imidazole ribonucleotide synthase: purK (QEG98_13425).
(7) 5-Carboxyamino-1-(5-phospho-D-ribosyl)imidazole <=> 1-(5-Phospho-D-ribosyl)-5-amino-4-imidazolecarboxylate (R07405, EC 5.4.99.18). Catalysed by 5-(carboxyamino)imidazole ribonucleotide mutase: purE (QEG98_13430).
(8) 1-(5-Phospho-D-ribosyl)-5-amino-4-imidazolecarboxylate <=> 1-(5'-Phosphoribosyl)-5-amino-4-(N-succinocarboxamide)-imidazole. ATP + 1-(5-Phospho-D-ribosyl)-5-amino-4-imidazolecarboxylate + L-Aspartate <=> ADP + Orthophosphate + 1-(5'-Phosphoribosyl)-5-amino-4-(N-succinocarboxamide)-imidazole (R04591, EC 6.3.2.6). Catalysed by phosphoribosylaminoimidazole-succinocarboxamide synthase: QEG98_11155.
(9) 1-(5'-Phosphoribosyl)-5-amino-4-(N-succinocarboxamide)-imidazole <=> 1-(5'-Phosphoribosyl)-5-amino-4-imidazolecarboxamide. 1-(5'-Phosphoribosyl)-5-amino-4-(N-succinocarboxamide)-imidazole <=> Fumarate + 1-(5'-Phosphoribosyl)-5-amino-4-imidazolecarboxamide (R04559, EC 4.3.2.2). Catalysed by adenylosuccinate lyase: purB.
(10) 1-(5'-Phosphoribosyl)-5-amino-4-imidazolecarboxamide <=> 1-(5'-Phosphoribosyl)-5-formamido-4-imidazolecarboxamide. 10-Formyltetrahydrofolate + 1-(5'-Phosphoribosyl)-5-amino-4-imidazolecarboxamide <=> Tetrahydrofolate + 1-(5'-Phosphoribosyl)-5-formamido-4-imidazolecarboxamide (R04560, EC 2.1.2.3). Catalysed by phosphoribosylaminoimidazolecarboxamide formyltransferase / IMP cyclohydrolase: purH (QEG98_15575).
(11) 1-(5'-Phosphoribosyl)-5-formamido-4-imidazolecarboxamide <=> IMP. IMP + H2O <=> 1-(5'-Phosphoribosyl)-5-formamido-4-imidazolecarboxamide (R01127, EC 3.5.4.10). Catalysed by phosphoribosylaminoimidazolecarboxamide formyltransferase / IMP cyclohydrolase: purH.

[Reaction sequence 38 (genes listed for only part of it)]
(1) UDP-N-acetyl-alpha-D-glucosamine <=> UDP-3-O-(3-hydroxytetradecanoyl)-N-acetylglucosamine. (3R)-3-Hydroxytetradecanoyl-[acyl-carrier protein] + UDP-N-acetyl-alpha-D-glucosamine <=> Acyl-carrier protein + UDP-3-O-(3-hydroxytetradecanoyl)-N-acetylglucosamine (R04567, EC 2.3.1.129). Catalysed by UDP-N-acetylglucosamine acyltransferase: lpxA (QEG98_25505).
(2) UDP-3-O-(3-hydroxytetradecanoyl)-N-acetylglucosamine <=> UDP-3-O-(3-hydroxytetradecanoyl)-D-glucosamine. UDP-3-O-(3-hydroxytetradecanoyl)-N-acetylglucosamine + H2O <=> UDP-3-O-(3-hydroxytetradecanoyl)-D-glucosamine + Acetate (R04587, EC 3.5.1.108). Catalysed by UDP-3-O-[3-hydroxymyristoyl] N-acetylglucosamine deacetylase: lpxC (QEG98_26960).
(3) UDP-3-O-(3-hydroxytetradecanoyl)-D-glucosamine <=> UDP-2,3-bis(3-hydroxytetradecanoyl)glucosamine. Reaction R04550. No gene is listed for this step.
(4) UDP-2,3-bis(3-hydroxytetradecanoyl)glucosamine <=> Lipid X. UDP-2,3-bis(3-hydroxytetradecanoyl)glucosamine + H2O <=> UMP + Lipid X (R04549, EC 3.6.1.54). Catalysed by UDP-2,3-diacylglucosamine hydrolase: lpxI (QEG98_25500).
(5) UDP-2,3-bis(3-hydroxytetradecanoyl)glucosamine + Lipid X <=> Lipid A disaccharide. UDP-2,3-bis(3-hydroxytetradecanoyl)glucosamine + Lipid X <=> UDP + Lipid A disaccharide (R04606, EC 2.4.1.182). Catalysed by lipid-A-disaccharide synthase: lpxB (QEG98_25475).
(6) Lipid A disaccharide <=> 2,3,2'3'-Tetrakis(3-hydroxytetradecanoyl)-D-glucosaminyl-1,6-beta-D-glucosamine 1,4'-bisphosphate. ATP + Lipid A disaccharide <=> ADP + 2,3,2'3'-Tetrakis(3-hydroxytetradecanoyl)-D-glucosaminyl-1,6-beta-D-glucosamine 1,4'-bisphosphate (R04657, EC 2.7.1.130). Catalysed by tetraacyldisaccharide 4'-kinase: lpxK (QEG98_25440).
(7) 2,3,2'3'-Tetrakis(3-hydroxytetradecanoyl)-D-glucosaminyl-1,6-beta-D-glucosamine 1,4'-bisphosphate <=> 3-Deoxy-D-manno-octulosonyl-lipid IV(A). 2,3,2'3'-Tetrakis(3-hydroxytetradecanoyl)-D-glucosaminyl-1,6-beta-D-glucosamine 1,4'-bisphosphate + CMP-3-deoxy-D-manno-octulosonate <=> 3-Deoxy-D-manno-octulosonyl-lipid IV(A) + CMP (R04658, EC 2.4.99.12). Catalysed by 3-deoxy-D-manno-octulosonic-acid transferase: QEG98_25455.
(8) 3-Deoxy-D-manno-octulosonyl-lipid IV(A) <=> KDO2-lipid IVA. 3-Deoxy-D-manno-octulosonyl-lipid IV(A) + CMP-3-deoxy-D-manno-octulosonate <=> KDO2-lipid IVA + CMP (R05074, EC 2.4.99.13). Catalysed by 3-deoxy-D-manno-octulosonic-acid transferase: QEG98_25455.
(9) KDO2-lipid IVA <=> Lauroyl-KDO2-lipid IV(A). Dodecanoyl-[acyl-carrier protein] + KDO2-lipid IVA <=> Lauroyl-KDO2-lipid IV(A) + Acyl-carrier protein (R05146, EC 2.3.1.241). Catalysed by Kdo2-lipid IVA lauroyltransferase/acyltransferase: QEG98_40070.
(10) Lauroyl-KDO2-lipid IV(A) <=> KDO2-lipid A. Reaction R05075. No gene is listed for this step.

[Reaction sequence 39 (genes listed for only part of it)]
(1) Oxaloacetate <=> Phosphoenolpyruvate. GTP + Oxaloacetate <=> GDP + Phosphoenolpyruvate + CO2 (R00431, EC 4.1.1.32). Catalysed by phosphoenolpyruvate carboxykinase (GTP): QEG98_07060. Alternatively: ITP + Oxaloacetate <=> IDP + Phosphoenolpyruvate + CO2 (R00726, EC 4.1.1.32). Catalysed by phosphoenolpyruvate carboxykinase (GTP): QEG98_07060.
(2) Phosphoenolpyruvate <=> 2-Phospho-D-glycerate. Reaction R00658 (eno), as in step 9 of reaction sequence 2.
(3) 2-Phospho-D-glycerate <=> 3-Phospho-D-glycerate. Reaction R01518 (QEG98_30350, gpmI, QEG98_13625), as in step 8 of reaction sequence 2.
(4) 3-Phospho-D-glycerate <=> 3-Phospho-D-glyceroyl phosphate. Reaction R01512 (QEG98_15020), as in step 7 of reaction sequence 2.
(5) 3-Phospho-D-glyceroyl phosphate <=> D-Glyceraldehyde 3-phosphate. Reaction R01061 (gap), as in step 6 of reaction sequence 2.
(6) D-Glyceraldehyde 3-phosphate <=> Glycerone phosphate. Reaction R01015 (tpiA), as in step 5 of reaction sequence 2.
(7) Glycerone phosphate + D-Glyceraldehyde 3-phosphate <=> D-Fructose 1,6-bisphosphate. Reaction R01068 (QEG98_19995), as in step 4 of reaction sequence 2.
(8) D-Fructose 1,6-bisphosphate <=> D-Fructose 6-phosphate. Reaction R00762. No gene is listed for this step.

[Reaction sequence 40 (genes listed for only part of it)]
(1) L-Aspartate <=> 4-Phospho-L-aspartate. ATP + L-Aspartate <=> ADP + 4-Phospho-L-aspartate (R00480, EC 2.7.2.4). Catalysed by aspartate kinase: QEG98_18550, QEG98_26475.
(2) 4-Phospho-L-aspartate <=> L-Aspartate 4-semialdehyde. L-Aspartate 4-semialdehyde + Orthophosphate + NADP+ <=> 4-Phospho-L-aspartate + NADPH + H+ (R02291, EC 1.2.1.11). Catalysed by aspartate-semialdehyde dehydrogenase: QEG98_13560, asd (QEG98_16325).
(3) L-Aspartate 4-semialdehyde <=> (2S,4S)-4-Hydroxy-2,3,4,5-tetrahydrodipicolinate. L-Aspartate 4-semialdehyde + Pyruvate <=> (2S,4S)-4-Hydroxy-2,3,4,5-tetrahydrodipicolinate + H2O (R10147, EC 4.3.3.7). Catalysed by 4-hydroxy-tetrahydrodipicolinate synthase: dapA (QEG98_32580).
(4) (2S,4S)-4-Hydroxy-2,3,4,5-tetrahydrodipicolinate <=> 2,3,4,5-Tetrahydrodipicolinate. Reaction R04198 or R04199. No gene is listed for this step.
(5) 2,3,4,5-Tetrahydrodipicolinate <=> N-Succinyl-2-L-amino-6-oxoheptanedioate. Succinyl-CoA + 2,3,4,5-Tetrahydrodipicolinate + H2O <=> CoA + N-Succinyl-2-L-amino-6-oxoheptanedioate (R04365, EC 2.3.1.117). Catalysed by 2,3,4,5-tetrahydropyridine-2,6-dicarboxylate N-succinyltransferase: QEG98_37860.
(6) N-Succinyl-2-L-amino-6-oxoheptanedioate <=> N-Succinyl-LL-2,6-diaminoheptanedioate. N-Succinyl-LL-2,6-diaminoheptanedioate + 2-Oxoglutarate <=> N-Succinyl-2-L-amino-6-oxoheptanedioate + L-Glutamate (R04475, EC 2.6.1.17). Catalysed by acetylornithine/N-succinyldiaminopimelate aminotransferase: QEG98_16130; N-succinyldiaminopimelate aminotransferase: QEG98_20040.
(7) N-Succinyl-LL-2,6-diaminoheptanedioate <=> LL-2,6-Diaminoheptanedioate. N-Succinyl-LL-2,6-diaminoheptanedioate + H2O <=> Succinate + LL-2,6-Diaminoheptanedioate (R02734, EC 3.5.1.18). Catalysed by succinyl-diaminopimelate desuccinylase: QEG98_01525.
(8) LL-2,6-Diaminoheptanedioate <=> meso-2,6-Diaminoheptanedioate (R02735, EC 5.1.1.7). Catalysed by diaminopimelate epimerase: dapF (QEG98_27445).
(9) meso-2,6-Diaminoheptanedioate <=> L-Lysine. meso-2,6-Diaminoheptanedioate <=> L-Lysine + CO2 (R00451, EC 4.1.1.20). Catalysed by diaminopimelate decarboxylase: QEG98_12450, lysA (QEG98_32585).

[Reaction sequence 41 (genes listed for only part of it)]
(1) GTP <=> 2,5-Diamino-6-(5-phospho-D-ribosylamino)pyrimidin-4(3H)-one. GTP + 4 H2O <=> Formate + 2,5-Diamino-6-(5-phospho-D-ribosylamino)pyrimidin-4(3H)-one + 2 Orthophosphate (R00425, EC 3.5.4.25). Catalysed by GTP cyclohydrolase II: ribA (QEG98_22500); 3,4-dihydroxy 2-butanone 4-phosphate synthase / GTP cyclohydrolase II: ribB (QEG98_18265).
(2) 2,5-Diamino-6-(5-phospho-D-ribosylamino)pyrimidin-4(3H)-one <=> 5-Amino-6-(5'-phosphoribosylamino)uracil. Reaction R03459. No gene is listed for this step.
(3) 5-Amino-6-(5'-phosphoribosylamino)uracil <=> 5-Amino-6-(5'-phospho-D-ribitylamino)uracil. Reaction R03458. No gene is listed for this step.
(4) 5-Amino-6-(5'-phospho-D-ribitylamino)uracil <=> 5-Amino-6-(1-D-ribitylamino)uracil. Reaction R07280. No gene is listed for this step.
(5) New starting compound: D-Ribulose 5-phosphate <=> L-3,4-Dihydroxybutan-2-one 4-phosphate. D-Ribulose 5-phosphate <=> L-3,4-Dihydroxybutan-2-one 4-phosphate + Formate (R07281, EC 4.1.99.12). Catalysed by 3,4-dihydroxy 2-butanone 4-phosphate synthase / GTP cyclohydrolase II: ribB.
(6) 5-Amino-6-(1-D-ribitylamino)uracil + L-3,4-Dihydroxybutan-2-one 4-phosphate <=> 6,7-Dimethyl-8-(D-ribityl)lumazine. 5-Amino-6-(1-D-ribitylamino)uracil + L-3,4-Dihydroxybutan-2-one 4-phosphate <=> 6,7-Dimethyl-8-(D-ribityl)lumazine + 2 H2O + Orthophosphate (R04457, EC 2.5.1.78). Catalysed by 6,7-dimethyl-8-ribityllumazine synthase: ribH (QEG98_25715).
(7) 6,7-Dimethyl-8-(D-ribityl)lumazine <=> Riboflavin. 2 6,7-Dimethyl-8-(D-ribityl)lumazine <=> Riboflavin + 5-Amino-6-(1-D-ribitylamino)uracil (R00066, EC 2.5.1.9). Catalysed by riboflavin synthase: QEG98_25720.
(8) Riboflavin <=> FMN. ATP + Riboflavin <=> ADP + FMN (R00549, EC 2.7.1.26). Catalysed by riboflavin kinase / FMN adenylyltransferase: QEG98_31790.
(9) FMN <=> FAD. ATP + FMN <=> Diphosphate + FAD (R00161, EC 2.7.7.2). Catalysed by riboflavin kinase / FMN adenylyltransferase: QEG98_31790.

[Reaction sequence 42]
(1) L-Glutamine <=> Carbamoyl phosphate. 2 ATP + L-Glutamine + HCO3- + H2O <=> 2 ADP + Orthophosphate + L-Glutamate + Carbamoyl phosphate (R00575, EC 6.3.5.5). Catalysed by carbamoyl-phosphate synthase large subunit: carB (QEG98_18155).
(2) Carbamoyl phosphate <=> N-Carbamoyl-L-aspartate. Carbamoyl phosphate + L-Aspartate <=> Orthophosphate + N-Carbamoyl-L-aspartate (R01397, EC 2.1.3.2). Catalysed by aspartate carbamoyltransferase catalytic subunit: QEG98_18815.
(3) N-Carbamoyl-L-aspartate <=> (S)-Dihydroorotate. (S)-Dihydroorotate + H2O <=> N-Carbamoyl-L-aspartate (R01993, EC 3.5.2.3). Catalysed by dihydroorotase: QEG98_18820.
(4) (S)-Dihydroorotate <=> Orotate. (S)-Dihydroorotate + Quinone <=> Orotate + Hydroquinone (R01868, EC 1.3.5.2). Catalysed by dihydroorotate dehydrogenase: QEG98_16215.
(5) Orotate + 5-Phospho-alpha-D-ribose 1-diphosphate <=> Orotidine 5'-phosphate. Orotidine 5'-phosphate + Diphosphate <=> Orotate + 5-Phospho-alpha-D-ribose 1-diphosphate (R01870, EC 2.4.2.10). Catalysed by orotate phosphoribosyltransferase: pyrE (QEG98_25025).
(6) Orotidine 5'-phosphate <=> UMP. Orotidine 5'-phosphate <=> UMP + CO2 (R00965, EC 4.1.1.23). Catalysed by orotidine-5'-phosphate decarboxylase: pyrF (QEG98_32485).

[Reaction sequence 43 (genes listed for only part of it)]
(1) L-Leucine <=> 4-Methyl-2-oxopentanoate. L-Leucine + 2-Oxoglutarate <=> 4-Methyl-2-oxopentanoate + L-Glutamate (R01090, EC 2.6.1.42). Catalysed by branched-chain amino acid aminotransferase: QEG98_15965.
(2) 4-Methyl-2-oxopentanoate + Enzyme N6-(lipoyl)lysine => [Dihydrolipoyllysine-residue (2-methylpropanoyl)transferase] S-(3-methylbutanoyl)dihydrolipoyllysine. 4-Methyl-2-oxopentanoate + Thiamin diphosphate <=> 3-Methyl-1-hydroxybutyl-ThPP + CO2 (R07601, EC 1.2.4.4). Catalysed by 2-oxoisovalerate dehydrogenase E1 component subunit alpha: QEG98_24630; 2-oxoisovalerate dehydrogenase E1 component subunit beta: QEG98_24635. Then: 3-Methyl-1-hydroxybutyl-ThPP + Enzyme N6-(lipoyl)lysine <=> [Dihydrolipoyllysine-residue (2-methylpropanoyl)transferase] S-(3-methylbutanoyl)dihydrolipoyllysine + Thiamin diphosphate (R07602, EC 1.2.4.4). Catalysed by 2-oxoisovalerate dehydrogenase E1 component subunit alpha: QEG98_24630; 2-oxoisovalerate dehydrogenase E1 component subunit beta: QEG98_24635.
(3) [Dihydrolipoyllysine-residue (2-methylpropanoyl)transferase] S-(3-methylbutanoyl)dihydrolipoyllysine <=> 3-Methylbutanoyl-CoA + Enzyme N6-(dihydrolipoyl)lysine. Reaction R04097. No gene is listed for this step.
(4) Enzyme N6-(dihydrolipoyl)lysine <=> Enzyme N6-(lipoyl)lysine. Reaction R07618 (lpdA), as in step 6 of reaction sequence 32.
(5) From the product of step 3: 3-Methylbutanoyl-CoA <=> 3-Methylcrotonyl-CoA. 3-Methylbutanoyl-CoA + FAD <=> 3-Methylcrotonyl-CoA + FADH2 (R04095, EC 1.3.8.7). Catalysed by acyl-CoA dehydrogenase: QEG98_16315, QEG98_32395, QEG98_32545.
(6) 3-Methylcrotonyl-CoA <=> 3-Methylglutaconyl-CoA. Reaction R04138. No gene is listed for this step.
(7) 3-Methylglutaconyl-CoA <=> (S)-3-Hydroxy-3-methylglutaryl-CoA. Reaction R02085. No gene is listed for this step.
(8) (S)-3-Hydroxy-3-methylglutaryl-CoA <=> Acetoacetate. (S)-3-Hydroxy-3-methylglutaryl-CoA <=> Acetyl-CoA + Acetoacetate (R01360, EC 4.1.3.4). Catalysed by hydroxymethylglutaryl-CoA lyase: QEG98_20050.

[Reaction sequence 44 (genes listed for only part of it)]
(1) L-Aspartate <=> Iminoaspartate. L-Aspartate + Oxygen <=> Iminoaspartate + Hydrogen peroxide (R00481, EC 1.4.3.16). Catalysed by L-aspartate oxidase: nadB (QEG98_25005). Alternatively: L-Aspartate + NAD+ <=> Iminoaspartate + NADH + H+ (R07410, EC 1.4.1.21). Catalysed by aspartate dehydrogenase: QEG98_21620. Alternatively: L-Aspartate + NADP+ <=> Iminoaspartate + NADPH + H+ (R07407, EC 1.4.1.21). Catalysed by aspartate dehydrogenase: QEG98_21620.
(2) Iminoaspartate <=> Quinolinate. Quinolinate + 2 H2O + Orthophosphate <=> Iminoaspartate + Glycerone phosphate (R04292, EC 2.5.1.72). Catalysed by quinolinate synthase: nadA (QEG98_13785).
(3) Quinolinate <=> Nicotinate D-ribonucleotide. Nicotinate D-ribonucleotide + Diphosphate + CO2 <=> Quinolinate + 5-Phospho-alpha-D-ribose 1-diphosphate (R03348, EC 2.4.2.19). Catalysed by nicotinate-nucleotide pyrophosphorylase (carboxylating): nadC (QEG98_24010).
(4) Nicotinate D-ribonucleotide <=> Deamino-NAD+. Reaction R03005. No gene is listed for this step.
(5) Deamino-NAD+ <=> NAD+. ATP + Deamino-NAD+ + L-Glutamine + H2O <=> AMP + Diphosphate + NAD+ + L-Glutamate (R00257, EC 6.3.5.1). Catalysed by NAD+ synthase (glutamine-hydrolysing): nadE (QEG98_38270), QEG98_38275.

[Reaction sequence 45 (genes listed for only part of it)]
(1) L-Glutamate <=> L-Glutamyl-tRNA(Glu). tRNA(Glu) + L-Glutamate + ATP <=> L-Glutamyl-tRNA(Glu) + Diphosphate + AMP (R05578, EC 6.1.1.17). Catalysed by glutamyl-tRNA synthetase: gluQRS (QEG98_07100), gltX (QEG98_14195).
(2) L-Glutamyl-tRNA(Glu) <=> (S)-4-Amino-5-oxopentanoate. Reaction R04109. No gene is listed for this step.
(3) (S)-4-Amino-5-oxopentanoate <=> 5-Aminolevulinate. 5-Aminolevulinate <=> (S)-4-Amino-5-oxopentanoate (R02272, EC 5.4.3.8). Catalysed by glutamate-1-semialdehyde 2,1-aminomutase: hemL (QEG98_02430).
(4) 5-Aminolevulinate <=> Porphobilinogen. 2 5-Aminolevulinate <=> Porphobilinogen + 2 H2O (R00036, EC 4.2.1.24). Catalysed by porphobilinogen synthase: hemB (QEG98_21965).
(5) Porphobilinogen <=> Hydroxymethylbilane. Reaction R00084. No gene is listed for this step.
(6) Hydroxymethylbilane <=> Uroporphyrinogen III. Reaction R03165. No gene is listed for this step.
(7) Uroporphyrinogen III <=> Coproporphyrinogen III. Uroporphyrinogen III <=> Coproporphyrinogen III + 4 CO2 (R03197, EC 4.1.1.37). Catalysed by uroporphyrinogen decarboxylase: hemE (QEG98_29555).

The pathway described above: Metabolic pathways - Myxococcus sp. MxC21-1
KEGG pathway myx01100
